Prostaglandin biosynthesis in Homo sapiens
Subsystem of blankName (saracardoso/Metabolic_Models), a genome-scale metabolic model of Homo sapiens. It holds 61 reactions and 39 genes.

1. MAR01305, EC 1.14.99.1
   arachidonate + 2 O2 -> prostaglandin G2  (endoplasmic reticulum)
   Genes: PTGS2 or PTGS1
   Evidence: PMID 4521806, 4776443
   KEGG R01590; MetaNetX MNXR124630 Closed in the default model.

2. MAR01307, EC 1.14.99.1
   2 H+ + prostaglandin G2 -> H2O + prostaglandin H2  (endoplasmic reticulum)
   Genes: PTGS2 or PTGS1
   Evidence: PMID 4514999
   MetaNetX MNXR124631

3. MAR01308, EC 5.3.99.4
   prostaglandin H2 -> prostaglandin I2  (endoplasmic reticulum)
   Genes: PTGIS
   Evidence: PMID 15115769
   Rhea 23581, 23580; KEGG R02267; MetaNetX MNXR107419

4. MAR01310
   6-oxo-prostaglandin F1alpha <-> H2O + prostaglandin I2  (endoplasmic reticulum)
   Evidence: PMID 10534257
   KEGG R03521; MetaNetX MNXR103762

5. MAR01313, EC 5.3.99.5
   prostaglandin H2 -> thromboxane A2  (endoplasmic reticulum)
   Genes: TBXAS1
   Evidence: PMID 7925341, 11465543
   Rhea 17138, 17137; KEGG R02268; MetaNetX MNXR107420

6. MAR01315
   H2O + thromboxane A2 <-> thromboxane B2  (endoplasmic reticulum)
   KEGG R03878; MetaNetX MNXR108496

7. NAD Dependent 11-Hydroxythromboxane B2 Dehydrogenase (MAR01317)
   11-dehydro-thromboxane B2 + H+ + NADH <-> NAD+ + thromboxane B2  (cytosol)
   Rhea 52315, 52312; KEGG R05060; MetaNetX MNXR109296

8. MAR01319
   6-oxo-prostaglandin E1 + H+ + NADH <-> 6-oxo-prostaglandin F1alpha + NAD+  (cytosol)

9. MAR01318
   6-oxo-prostaglandin F1alpha -> H2O + prostaglandin I2  (cytosol)
   KEGG R03521; MetaNetX MNXR103762 Closed in the default model.

10. MAR01320
   6-oxo-prostaglandin F1alpha + 2 H+ + 2 NADH <-> H2O + 2 NAD+ + prostaglandin F1alpha  (cytosol)

11. MAR01321, EC 4.2.1.-
   H2O + prostaglandin A2 -> prostaglandin E2  (cytosol)
   Genes: RPP14 or SCARF2
   Evidence: PMID 10200320, 234423
   Rhea 50539, 50536; KEGG R02583; MetaNetX MNXR107594 Closed in the default model.

12. MAR01324
   H2O + prostaglandin B2 <-> prostaglandin E2  (cytosol)
   Evidence: PMID 11447235
   MetaNetX MNXR103603

13. MAR01341, EC 3.1.-.-
   H2O + prostaglandin-PGE2-glyceryl ester <-> glycerol + H+ + prostaglandin E2  (cytosol)
   Evidence: PMID 11447235

14. MAR01342, EC 3.1.-.-
   H2O + prostaglandin-PGE2-1-glyceryl ester <-> glycerol + H+ + prostaglandin E2  (cytosol)
   Evidence: PMID 11447235
   MetaNetX MNXR103601

15. MAR01343, EC 3.1.-.-
   H2O + prostaglandin-PGE2-3-glyceryl ester <-> glycerol + H+ + prostaglandin E2  (cytosol)
   Evidence: PMID 11447235
   MetaNetX MNXR103602

16. MAR01347, EC 3.5.1.99
   2-arachidonoylglycerol + H2O <-> arachidonate + glycerol + H+  (cytosol)
   Genes: FAAH
   Evidence: PMID 12023533, 11585048
   MetaNetX MNXR103699

17. MAR01346, EC 3.5.1.99
   arachidonate + ethanolamine -> anandamide + H2O  (cytosol)
   Genes: FAAH
   Evidence: PMID 11585048, 12023533, 12060782, 11585048
   KEGG R09536; MetaNetX MNXR103590

18. MAR01364
   arachidonate + O2- -> 12-peroxy-(5Z,8Z,10E,14Z)-eicosatetraenoate + H+  (cytosol)
   Evidence: PMID 2123555 Closed in the default model.

19. MAR01365
   12-peroxy-(5Z,8Z,10E,14Z)-eicosatetraenoate + ascorbate + O2 -> 11,15-cyclo-12,14-cycloperoxy-8-hydroperoxy-(5Z,9E)-eicosadienoate + monodehydroascorbate  (cytosol)
   Evidence: PMID 2123555

20. MAR01366
   11,15-cyclo-12,14-cycloperoxy-8-hydroperoxy-(5Z,9E)-eicosadienoate + 4 H+ <-> 11,15-cyclo-8,12,14-trihydroxy-(5Z,9E)-eicosadienoic acid + H2O  (cytosol)
   Evidence: PMID 2123555

21. MAR01322, EC 5.3.-.-
   prostaglandin A2 -> prostaglandin C2  (cytosol)
   Evidence: PMID 234423
   Rhea 50543, 50540; KEGG R05056; MetaNetX MNXR103969 Closed in the default model.

22. MAR01323, EC 5.3.3.9
   prostaglandin B2 -> prostaglandin C2  (cytosol)
   Evidence: PMID 234423
   Rhea 50547, 50544; KEGG R05057; MetaNetX MNXR103970 Closed in the default model.

23. MAR01328
   15-keto-prostaglandin F2alpha + H+ + NADH <-> NAD+ + prostaglandin F2alpha  (cytosol)
   KEGG R02683; MetaNetX MNXR107665

24. MAR01325, EC 1.1.1.188
   NAD+ + prostaglandin F2alpha -> H+ + NADH + prostaglandin H2  (cytosol)
   Genes: AKR1C3
   KEGG R02264; MetaNetX MNXR107416

25. MAR01312, EC 5.3.99.3
   prostaglandin H2 -> prostaglandin E2  (cytosol)
   Genes: PTGES3 or PTGES2 or PTGES
   Evidence: PMID 10922363
   Rhea 12894, 12893; KEGG R02265; MetaNetX MNXR107417 Closed in the default model.

26. MAR01330, EC 5.3.99.2
   prostaglandin H2 -> prostaglandin D2  (cytosol)
   Genes: PTGDS or HPGDS
   Rhea 10601, 10600; KEGG R02266; MetaNetX MNXR107418

27. MAR01329, EC 1.1.1.188
   H+ + NADPH + prostaglandin D2 <-> NADP+ + prostaglandin F2alpha  (cytosol)
   Genes: AKR1C3
   Rhea 10143, 10140; KEGG R02684; MetaNetX MNXR107666

28. MAR01326, EC 1.1.1.188
   NADP+ + prostaglandin F2alpha -> H+ + NADPH + prostaglandin H2  (cytosol)
   Genes: AKR1C3
   Evidence: PMID 12543809, 7948008
   Rhea 45313, 45312; KEGG R02264; MetaNetX MNXR107416

29. MAR01339, EC 5.3.99.5
   12(S)-HHT + H+ + malonic-dialdehyde <-> prostaglandin H2  (cytosol)
   Genes: TBXAS1
   Evidence: PMID 6812567, 6440597, 11097184, 6440597
   MetaNetX MNXR103501

30. MAR01327, EC 1.1.1.184, 1.1.1.189
   NADP+ + prostaglandin F2alpha -> H+ + NADPH + prostaglandin E2  (cytosol)
   Genes: DHRS4 or CBR1 or CBR3 or AKR1C3
   Rhea 24509, 24508; KEGG R02581; MetaNetX MNXR107593 Closed in the default model.

31. MAR01336
   15-dehydro-prostaglandin D2 + H+ + NADPH <-> NADP+ + prostaglandin D2  (cytosol)
   KEGG R02800; MetaNetX MNXR107732

32. MAR01338
   15-deoxy-delta-12,14-PGD2 + H2O <-> prostaglandin D2  (cytosol)

33. MAR01383
   9-deoxy-delta12-PGD2 + H2O <-> 2 H+ + prostaglandin D2  (cytosol)
   Evidence: PMID 9755286
   MetaNetX MNXR103953

34. MAR01333
   H2O + prostaglandin J2 <-> prostaglandin D2  (endoplasmic reticulum)
   Evidence: PMID 9755286, 10200320, 10200320, 11786541, 8521498, 8521498, 11786541
   Rhea 50559, 50556; KEGG R02801; MetaNetX MNXR103606, MNXR107733

35. MAR01334
   15-deoxy-PGD2 + H2O -> prostaglandin D2  (cytosol)
   Evidence: PMID 8521498, 11786541
   MetaNetX MNXR103895 Closed in the default model.

36. MAR01335
   delta-12-prostaglandin J2 + H2O -> prostaglandin D2  (endoplasmic reticulum)
   Evidence: PMID 9755286
   KEGG R02801; MetaNetX MNXR103947 Closed in the default model.

37. MAR01337
   13,14-dihydro-15-keto-PGD2 <-> 15-dehydro-prostaglandin D2 + 2 H+  (cytosol)

38. MAR01344, EC 1.1.1.141
   15-oxo-prostaglandin E2-glyceryl ester + H+ + NADPH <-> NADP+ + prostaglandin-PGE2-glyceryl ester  (cytosol)
   Genes: HPGD

39. MAR01345
   H2O + prostaglandin-PGB2-glyceryl ester <-> prostaglandin-PGE2-glyceryl ester  (cytosol)
   Evidence: PMID 11447235
   MetaNetX MNXR103604

40. MAR01350, EC 1.14.99.1
   2-arachidonoylglycerol + O2 -> 12-hydroperoxyeicosatetraenoate-glyceryl-ester  (cytosol)
   Genes: PTGS2 or PTGS1
   Evidence: PMID 12244105
   MetaNetX MNXR103599

41. MAR01370, EC 2.5.1.18
   GSH + prostaglandin A2 <-> S-(PGA2)-glutathione  (cytosol)
   Genes: MGST1 or GSTO2 or GSTP1 or MGST2 or GSTT2 or GSTZ1 or GSTT2B or GSTM1 or GSTM5 or GSTM3 or MGST3 or PTGES or GSTO1 or HPGDS or GSTM4 or GSTA4 or GSTA3 or GSTA5 or GSTK1 or GSTM2 or GSTA1 or GSTA2
   Evidence: PMID 9755286
   MetaNetX MNXR103959

42. MAR01374
   15-deoxy-delta-12,14-PGJ2 + H2O <-> delta-12-prostaglandin J2  (cytosol)
   KEGG R07067; MetaNetX MNXR110775

43. MAR01373
   delta-12-prostaglandin J2 <-> prostaglandin J2  (cytosol)
   KEGG R05058; MetaNetX MNXR103894

44. MAR01332
   H2O + prostaglandin J2 -> prostaglandin D2  (cytosol)
   Evidence: PMID 9755286, 10200320, 10200320, 11786541, 8521498, 8521498, 11786541
   Rhea 50559, 50556; KEGG R02801; MetaNetX MNXR103606, MNXR107733 Closed in the default model.

45. MAR01367, EC 1.1.1.188, 2.5.1.18
   GSH + prostaglandin J2 <-> S-(PGJ2)-glutathione  (cytosol)
   Genes: MGST1 or GSTO2 or GSTP1 or MGST2 or GSTT2 or GSTZ1 or GSTT2B or GSTM1 or GSTM5 or GSTM3 or MGST3 or PTGES or GSTO1 or HPGDS or GSTM4 or GSTA4 or GSTA3 or GSTA5 or AKR1C3 or GSTK1 or GSTM2 or GSTA1 or GSTA2
   Evidence: PMID 9755286, 9755286
   MetaNetX MNXR103951

46. MAR01379, EC 2.5.1.18
   delta-12-prostaglandin J2 + GSH <-> S-(9-deoxy-delta9,12-PGD2)-glutathione  (cytosol)
   Genes: MGST1 or GSTO2 or GSTP1 or MGST2 or GSTT2 or GSTZ1 or GSTT2B or GSTM1 or GSTM5 or GSTM3 or MGST3 or PTGES or GSTO1 or HPGDS or GSTM4 or GSTA4 or GSTA3 or GSTA5 or GSTK1 or GSTM2 or GSTA1 or GSTA2
   Evidence: PMID 9755286
   MetaNetX MNXR103952

47. MAR01382, EC 1.1.1.188
   H+ + NADPH + S-(9-deoxy-delta9,12-PGD2)-glutathione <-> NADP+ + S-(11-OH-9-deoxy-delta9,12-PGD2)-glutathione  (cytosol)
   Genes: AKR1C3
   Evidence: PMID 9755286
   MetaNetX MNXR103954

48. MAR01375
   15-deoxy-prostaglandin J2 + H2O -> prostaglandin J2  (cytosol)
   Evidence: PMID 10200320, 8521498, 11786541
   MetaNetX MNXR103607 Closed in the default model.

49. MAR01376
   15-deoxy-prostaglandin J2 + H2O -> delta-12-prostaglandin J2  (cytosol)
   Evidence: PMID 11786541, 8521498, 11786541, 8521498
   MetaNetX MNXR103896 Closed in the default model.

50. MAR01384, EC 2.5.1.18
   9-deoxy-delta12-PGD2 + GSH <-> S-(9-deoxy-delta12-PGD2)-glutathione  (cytosol)
   Genes: MGST1 or GSTO2 or GSTP1 or MGST2 or GSTT2 or GSTZ1 or GSTT2B or GSTM1 or GSTM5 or GSTM3 or MGST3 or PTGES or GSTO1 or HPGDS or GSTM4 or GSTA4 or GSTA3 or GSTA5 or GSTK1 or GSTM2 or GSTA1 or GSTA2
   Evidence: PMID 9755286
   MetaNetX MNXR103950

51. MAR01387, EC 1.1.1.188
   H+ + NADPH + S-(9-deoxy-delta12-PGD2)-glutathione <-> NADP+ + S-(11-hydroxy-9-deoxy-delta12-PGD2)-glutathione  (cytosol)
   Genes: AKR1C3
   Evidence: PMID 9755286
   MetaNetX MNXR103955

52. MAR01388, EC 1.13.11.33
   dihomo-gamma-linolenate + O2 -> 15-HpETrE  (cytosol)
   Genes: ALOX15 or ALOX15B

53. MAR01389
   15(S)-HETrE + H2O <-> 15-HpETrE + 2 H+  (cytosol)
   Evidence: PMID 10617998, 1329675
   MetaNetX MNXR103972

54. MAR01390, EC 1.14.99.1
   dihomo-gamma-linolenate + 2 O2 -> prostaglandin G1  (cytosol)
   Genes: PTGS2 or PTGS1
   Evidence: PMID 9115911, 9732298
   MetaNetX MNXR103973 Closed in the default model.

55. MAR01391, EC 1.14.99.1
   dihomo-gamma-linolenate + 2 O2 -> prostaglandin G1  (endoplasmic reticulum)
   Genes: PTGS2 or PTGS1
   Evidence: PMID 9115911, 9732298
   MetaNetX MNXR103973

56. MAR01393, EC 1.14.99.1
   2 H+ + prostaglandin G1 <-> H2O + prostaglandin H1  (endoplasmic reticulum)
   Genes: PTGS2 or PTGS1

57. MAR01395, EC 4.2.1.-
   H2O + prostaglandin A1 <-> prostaglandin E1  (cytosol)
   Genes: RPP14 or SCARF2
   Evidence: PMID 234423
   Rhea 50551, 50548; MetaNetX MNXR103971

58. MAR01394, EC 5.3.99.3
   prostaglandin E1 -> prostaglandin H1  (cytosol)
   Genes: PTGES3 or PTGES2 or PTGES
   Evidence: PMID 9732298, 9115911
   Rhea 50439, 50436; MetaNetX MNXR103985 Closed in the default model.

59. MAR01398, EC 2.5.1.18
   GSH + prostaglandin A1 <-> S-(PGA1)-glutathione  (cytosol)
   Genes: MGST1 or GSTO2 or GSTP1 or MGST2 or GSTT2 or GSTZ1 or GSTT2B or GSTM1 or GSTM5 or GSTM3 or MGST3 or PTGES or GSTO1 or HPGDS or GSTM4 or GSTA4 or GSTA3 or GSTA5 or GSTK1 or GSTM2 or GSTA1 or GSTA2
   Evidence: PMID 9755286
   MetaNetX MNXR103961

60. MAR01401, EC 5.3.3.9
   prostaglandin A1 -> prostaglandin C1  (cytosol)
   Evidence: PMID 234423
   Rhea 10463, 10460; KEGG R04565; MetaNetX MNXR103960 Closed in the default model.

61. MAR01402, EC 5.3.3.9
   prostaglandin B1 -> prostaglandin C1  (cytosol)
   Evidence: PMID 234423
   Rhea 50555, 50552; MetaNetX MNXR103968 Closed in the default model.